Pyruvate metabolism in Planctopirus limnophila DSM 3776
Subsystem of KBase model GCF_000092105.1, a genome-scale metabolic model of Planctopirus limnophila DSM 3776. It holds 4 reactions and 5 genes.
The model file names no subsystems; reactions are grouped by the subsystem or pathway that their identifiers have in BiGG, VMH, KEGG or MetaCyc, so a group may be only a fragment of its pathway.

1. phosphate:oxaloacetate carboxy-lyase (adding phosphate;phosphoenolpyruvate-forming) (rxn00251_c0), EC 4.1.1.31
   Phosphate + Oxaloacetate + H+ ⇌ H2O + CO2 + Phosphoenolpyruvate  (cytosol)
   Genes: PLIM_RS13885

2. ATP:pyruvate,phosphate phosphotransferase (rxn00151_c0), EC 2.7.9.1
   ATP + Phosphate + Pyruvate ⇌ PPi + AMP + Phosphoenolpyruvate + 2 H+  (cytosol)
   Genes: PLIM_RS12475

3. (S)-Lactate:ferricytochrome-c 2-oxidoreductase (rxn00145_c0), EC 1.1.2.3
   2 Cytochrome c3+ + L-Lactate ⇌ Pyruvate + 2 H+ + 2 Cytochrome c2+  (cytosol)
   Genes: PLIM_RS09055 and PLIM_RS06215

4. (S)-malate:NAD+ oxidoreductase (decarboxylating) (rxn00159_c0), EC 1.1.1.38, 1.1.1.39
   NAD + L-Malate → NADH + CO2 + Pyruvate  (cytosol)
   Genes: PLIM_RS09260